AGORA2 Streptococcus agalactiae GB00012: Purine catabolism
Organism: Streptococcus agalactiae GB00012
14 reactions and 17 genes.

1. 5aizc decarboxylase, EC 4.1.1.21
   5-amino-1-(5-phospho-D-ribosyl)imidazole-4-carboxylate + proton -> 5-amino-1-(5-phospho-D-ribosyl)imidazole + Carbon dioxide  (cytosol)
   Genes: (SAG0302_RS111285 and SAG0302_RS111290) or SAG0302_RS111290 or SAG0302_RS111285

2. 5-Hydroxyisourate amidohydrolase
   5-Hydroxyisourate + Water <-> 5-Hydroxy-2-oxo-4-ureido-2,5-dihydro-1H-imidazole-5-carboxylate + proton  (cytosol)
   Genes: QOR44_RS05240 or SAG0302_RS112185

3. Adenosine Deaminase, EC 3.5.4.4
   Adenosine + Water + proton -> Inosine + Ammonium  (cytosol)
   Genes: WP_000189639.1 or SAG0302_RS117195

4. Purine-Nucleoside Phosphorylase (Inosine), EC 2.4.2.1, 2.4.2.15
   Inosine + hydrogenphosphate <-> Hypoxanthine + alpha-D-Ribose 1-phosphate  (cytosol)
   Genes: (SAG0302_RS111510 or SAG0302_RS111520) or (WP_001866071.1 or WP_000173387.1 or deoD)

5. Purine-Nucleoside Phosphorylase (Deoxyinosine), EC 2.4.2.1, 2.4.2.4
   Deoxyinosine + hydrogenphosphate <-> 2-Deoxy-D-ribose 1-phosphate + Hypoxanthine  (cytosol)
   Genes: (SAG0302_RS111510 or SAG0302_RS111520) or (WP_001866071.1 or deoD or WP_000173387.1)

6. Purine-Nucleoside Phosphorylase (Deoxyadenosine), EC 2.4.2.1
   2-deoxyadenosine + hydrogenphosphate <-> 2-Deoxy-D-ribose 1-phosphate + Adenine  (cytosol)
   Genes: (SAG0302_RS111510 or SAG0302_RS111520) or (deoD or WP_000173387.1 or WP_001866071.1)

7. Purine-Nucleoside Phosphorylase (Deoxyguanosine), EC 2.4.2.1, 2.4.2.4
   Deoxyguanosine + hydrogenphosphate <-> 2-Deoxy-D-ribose 1-phosphate + Guanine  (cytosol)
   Genes: (SAG0302_RS111510 or SAG0302_RS111520) or (WP_001866071.1 or WP_000173387.1 or deoD)

8. Guanine Deaminase, EC 3.5.4.3
   Guanine + Water + proton -> Ammonium + Xanthine  (cytosol)
   Genes: WP_000189639.1 or SAG0302_RS117195

9. Xanthine hydrolysis
   Water + Xanthine <-> 5-Ureido-4-imidazole carboxylate + proton  (cytosol)
   Genes: SAG0302_RS114335

10. xanthine phosphoribosyltransferase, EC 2.4.2.22, 2.4.2.8
   5-Phospho-alpha-D-ribose 1-diphosphate + Xanthine -> Diphosphate + Xanthosine 5-phosphate  (cytosol)
   Genes: (SAG0302_RS116690 or hpt) or (SAG0302_RS112000 or QOR44_RS05425)

11. Purine-Nucleoside Phosphorylase (Guanosine), EC 2.4.2.1, 2.4.2.15
   Guanosine + hydrogenphosphate <-> Guanine + alpha-D-Ribose 1-phosphate  (cytosol)
   Genes: (SAG0302_RS111520 or SAG0302_RS111510) or (WP_001866071.1 or deoD or WP_000173387.1)

12. Purine nucleoside:orthophosphate ribosyltransferase
   Nebularine + hydrogenphosphate <-> Purine + alpha-D-Ribose 1-phosphate  (cytosol)
   Genes: deoD or WP_000173387.1 or WP_001866071.1

13. N-Formiminoglycine hydroxylase
   N-Formimidoylglycine <-> 4-Imidazolone + Water + proton  (cytosol)
   Genes: SAG0302_RS114335

14. 5-Nucleotidase (IMP), EC 3.1.3.5, 3.1.3.99
   Water + IMP -> Inosine + hydrogenphosphate  (cytosol)
   Genes: SAG0302_RS113060

Genes: SAG0302_RS111285, SAG0302_RS111290, QOR44_RS05240, SAG0302_RS112185, WP_000189639.1, SAG0302_RS117195, SAG0302_RS114335, SAG0302_RS113060, deoD, WP_000173387.1, WP_001866071.1, SAG0302_RS111510, SAG0302_RS111520, SAG0302_RS116690, hpt, SAG0302_RS112000, QOR44_RS05425